R_bromii_L263 (cumbof/muODE): L-arginine biosynthesis I (via L-ornithine)
Organism: an organism or community that the file does not name
9 reactions and 11 genes.

- H2O + 2 ATP + L-Glutamine + H2CO3 → Phosphate + 2 H+ + 2 ADP + L-Glutamate + Carbamoylphosphate in the cytosol. hydrogen-carbonate:L-glutamine amido-ligase (ADP-forming, carbamate-phosphorylating) (EC 6.3.5.5), encoded by NZ_DS480316_1_22 and NZ_DS480316_1_23.
- L-Glutamate + Acetyl-CoA → H+ + CoA + N-Acetyl-L-glutamate in the cytosol. Acetyl-CoA:L-glutamate N-acetyltransferase (EC 2.3.1.1), encoded by NZ_DS480312_1_198 or NZ_DS480316_1_13 or NZ_DS480318_1_81.
- ATP + N-Acetyl-L-glutamate ⇌ ADP + n-acetylglutamyl-phosphate in the cytosol. ATP:N-acetyl-L-glutamate 5-phosphotransferase (EC 2.7.2.8), encoded by NZ_DS480318_1_82.
- Phosphate + NADP + 2-Acetamido-5-oxopentanoate ⇌ H+ + NADPH + n-acetylglutamyl-phosphate in the cytosol. N-acetyl-L-glutamate-5-semialdehyde:NADP+ 5-oxidoreductase (phosphrylating) (EC 1.2.1.38), encoded by NZ_DS480318_1_80.
- 2-Oxoglutarate + N-Acetylornithine ⇌ L-Glutamate + 2-Acetamido-5-oxopentanoate in the cytosol. N2-Acetyl-L-ornithine:2-oxoglutarate aminotransferase (EC 2.6.1.11), encoded by NZ_DS480327_1_39 or NZ_DS480329_1_25.
- Carbamoylphosphate + Ornithine → Phosphate + H+ + Citrulline in the cytosol. Carbamoyl-phosphate:L-ornithine carbamoyltransferase (EC 2.1.3.3), encoded by NZ_DS480312_1_470.
- ATP + L-Aspartate + Citrulline → PPi + 2 H+ + AMP + L-Argininosuccinate in the cytosol. L-Citrulline:L-aspartate ligase (AMP-forming) (EC 6.3.4.5), encoded by NZ_DS480318_1_41.
- L-Argininosuccinate ⇌ Fumarate + L-Arginine in the cytosol. 2-(Nomega-L-arginino)succinate arginine-lyase (fumarate-forming) (EC 4.3.2.1), encoded by NZ_DS480316_1_13.
- 2 ATP + NH3 + H2CO3 → Phosphate + 2 H+ + 2 ADP + Carbamoylphosphate in the cytosol. rxn07456 (EC 6.3.5.5), encoded by NZ_DS480316_1_22 and NZ_DS480316_1_23.